bin_219 (David-Lee86/min-com-choc): L-histidine degradation II
Organism: an organism or community that the file does not name
5 reactions and 7 genes.

1. L-Histidine ammonia-lyase
   L-histidine => ammonium + urocanate  (cytosol)
   Genes: bin_219_contig47_133777_135324_-

2. 4,5-Dihydro-4-oxo-5-imidazolepropanoate hydro-lyase
   urocanate + H2O => 4-imidazolone-5-propanoate  (cytosol)
   Genes: bin_219_contig47_135332_137017_-

3. 4-imidazolone-5-propanoate amidohydrolase
   4-imidazolone-5-propanoate + H2O => N-formimino-L-glutamate  (cytosol)
   Genes: (bin_219_contig47_139827_140144_+) or (bin_219_contig47_140246_140665_+) or (bin_219_contig47_139429_139830_+)

4. N-formimidoyl-L-glutamate iminohydrolase
   H2O + N-formimino-L-glutamate => ammonium + N-formyl-L-glutamate  (cytosol)
   Genes: bin_219_contig47_137993_139300_-

5. N-formyl-L-glutamate amidohydrolase
   N-formyl-L-glutamate + H2O => L-glutamate + formate  (cytosol)
   Genes: bin_219_contig47_137104_137919_-